Cardiolipin Biosynthesis CL(i-13:0/a-25:0/i-20:0/i-22:0) (SMP0056829, PW057750)

Organism: Homo sapiens
Category: Disease

Summary
Cardiolipin (CL) is an important component of the inner mitochondrial membrane where it constitutes about 20% of the total lipid composition. It is essential for the optimal function of numerous enzymes that are involved in mitochondrial energy metabolism. (Wikipedia) Cardiolipin biosynthesis occurs mainly in the mitochondria, but there also exists an alternative synthesis route for CDP-diacylglycerol that takes place in the endoplasmic reticulum. This second route may supplement this pathway. All membrane-localized enzymes are coloured dark green in the image. First, dihydroxyacetone phosphate (or glycerone phosphate) from glycolysis is used by the cytosolic enzyme glycerol-3-phosphate dehydrogenase [NAD(+)] to synthesize sn-glycerol 3-phosphate. Second, the mitochondrial outer membrane enzyme glycerol-3-phosphate acyltransferase esterifies an acyl-group to the sn-1 position of sn-glycerol 3-phosphate to form 1-acyl-sn-glycerol 3-phosphate (lysophosphatidic acid or LPA). Third, the enzyme 1-acyl-sn-glycerol-3-phosphate acyltransferase converts LPA into phosphatidic acid (PA or 1,2-diacyl-sn-glycerol 3-phosphate) by esterifying an acyl-group to the sn-2 position of the glycerol backbone. PA is then transferred to the inner mitochondrial membrane to continue cardiolipin synthesis. Fourth, magnesium-dependent phosphatidate cytidylyltransferase catalyzes the conversion of PA into CDP-diacylglycerol. Fifth, CDP-diacylglycerol--glycerol-3-phosphate 3-phosphatidyltransferase synthesizes phosphatidylglycerophosphate (PGP). Sixth, phosphatidylglycerophosphatase and protein-tyrosine phosphatase dephosphorylates PGP to form phosphatidylglycerol (PG). Last, cardiolipin synthase catalyzes the synthesis of cardiolipin by transferring a phosphatidyl group from a second CDP-diacylglycerol to PG. It requires a divalent metal cation cofactor. Newly synthesized cardiolipins undergo remodeling, a process carried out by the enzyme tafazzin. A mutated tafazzin gene disrupts this post-synthetic remodeling and causes Barth syndrome (BTHS), an X-linked human disease (PMID: 16973164). BTHS patients seem to lack acyl specificity and consequently, many potential cardiolipin species can exist (PMID: 16226238).

Steps
1. NADH + Dihydroxyacetone phosphate + Hydrogen Ion => NAD + Glycerol 3-phosphate; catalyst: Glycerol-3-phosphate dehydrogenase [NAD(+)], cytoplasmic (GPD1)
2. Isotridecanoyl-CoA + Glycerol 3-phosphate => Coenzyme A + LPA(i-13:0/0:0); catalyst: Glycerol-3-phosphate acyltransferase 1, mitochondrial (GPAM)
3. LPA(i-13:0/0:0) + Anteisopentacosanoyl-CoA => Coenzyme A + PA(i-13:0/a-25:0); catalyst: 1-acyl-sn-glycerol-3-phosphate acyltransferase epsilon (AGPAT5)
4. Cytidine triphosphate + PA(i-13:0/a-25:0) => CDP-DG(i-13:0/a-25:0) + Pyrophosphate; catalyst: Phosphatidate cytidylyltransferase 2 (CDS2); EC 2.7.7.41
5. CDP-DG(i-13:0/a-25:0) + Glycerol 3-phosphate => Cytidine monophosphate + PGP(i-13:0/a-25:0); catalyst: CDP-diacylglycerol--glycerol-3-phosphate 3-phosphatidyltransferase, mitochondrial (PGS1); EC 2.7.8.5
6. Water + PGP(i-13:0/a-25:0) => PG(i-13:0/a-25:0) + Phosphate; catalyst: Phosphatidylglycerophosphatase and protein-tyrosine phosphatase 1 (PTPMT1)
7. CDP-DG(i-20:0/i-22:0) + PG(i-13:0/a-25:0) => Cytidine monophosphate + CL(i-13:0/a-25:0/i-20:0/i-22:0); catalyst: Cardiolipin synthase (CRLS1)

Linked pathways
Glycolysis via Dihydroxyacetone phosphate

Proteins
Phosphatidate cytidylyltransferase 2 (CDS2, O95674); Cardiolipin synthase (CRLS1, Q9UJA2); CDP-diacylglycerol--glycerol-3-phosphate 3-phosphatidyltransferase, mitochondrial (PGS1, Q32NB8); Glycerol-3-phosphate acyltransferase 1, mitochondrial (GPAM, Q9HCL2); Glycerol-3-phosphate dehydrogenase [NAD(+)], cytoplasmic (GPD1, P21695); Phosphatidylglycerophosphatase and protein-tyrosine phosphatase 1 (PTPMT1, Q8WUK0); 1-acyl-sn-glycerol-3-phosphate acyltransferase epsilon (AGPAT5, Q9NUQ2)

Metabolites
Anteisopentacosanoyl-CoA; CDP-DG(i-13:0/a-25:0); CDP-DG(i-20:0/i-22:0); CL(i-13:0/a-25:0/i-20:0/i-22:0); Coenzyme A; Cytidine monophosphate; Cytidine triphosphate; Dihydroxyacetone phosphate; Glycerol 3-phosphate; Hydrogen Ion; Isotridecanoyl-CoA; LPA(i-13:0/0:0); NAD; NADH; PA(i-13:0/a-25:0); PG(i-13:0/a-25:0); PGP(i-13:0/a-25:0); Phosphate; Pyrophosphate; Water

References
PMID 16678169, PMID 21173190, PMID 22409430, PMID 18238778, PMID 16460752, PMID 24549054, PMID 7772607, PMID 14702039, PMID 17974005